Purine metabolism (De novo) in Acinetobacter baumannii strain 470.3106
Subsystem of iCN718 strain model 470.3106, a genome-scale metabolic model of Acinetobacter baumannii strain 470.3106. It holds 14 reactions and 15 genes.

1. Glutamine phosphoribosyldiphosphate amidotransferase (GLUPRT), EC 2.4.2.14
   L-Glutamine + H2O + 5-Phospho-alpha-D-ribose 1-diphosphate → L-Glutamate + Diphosphate + 5-Phospho-beta-D-ribosylamine  (cytosol)
   Genes: ABAYE1280

2. Phosphoribosylamine---glycine ligase (PPRGL), EC 6.3.4.13
   ATP C10H12N5O13P3 + Glycine + 5-Phospho-beta-D-ribosylamine ⇌ ADP C10H12N5O10P2 + N1-(5-Phospho-D-ribosyl)glycinamide + 2 H+ + Phosphate  (cytosol)
   Genes: ABAYE1366

3. Phosphoribosylglycinamide formyltransferase (GARFT), EC 2.1.2.2
   10-Formyltetrahydrofolate + N1-(5-Phospho-D-ribosyl)glycinamide → N2-Formyl-N1-(5-phospho-D-ribosyl)glycinamide + H+ + 5,6,7,8-Tetrahydrofolate  (cytosol)
   Genes: ABAYE0888 or ABAYE2179

4. Phosphoribosylformylglycinamidine synthase (PRFGS), EC 6.3.5.3
   ATP C10H12N5O13P3 + N2-Formyl-N1-(5-phospho-D-ribosyl)glycinamide + L-Glutamine + H2O → ADP C10H12N5O10P2 + 2-(Formamido)-N1-(5-phospho-D-ribosyl)acetamidine + L-Glutamate + H+ + Phosphate  (cytosol)
   Genes: ABAYE0912

5. Phosphoribosylformylglycinamidine cyclo-ligase (PRFGCL), EC 6.3.3.1
   ATP C10H12N5O13P3 + 2-(Formamido)-N1-(5-phospho-D-ribosyl)acetamidine → ADP C10H12N5O10P2 + 5-amino-1-(5-phospho-D-ribosyl)imidazole + Phosphate  (cytosol)
   Genes: ABAYE0889

6. Phosphoribosylaminoimidazole carboxylase  ATP dependent (AIRC1)
   5-amino-1-(5-phospho-D-ribosyl)imidazole + ATP C10H12N5O13P3 + CO2 + H2O → 5-amino-1-(5-phospho-D-ribosyl)imidazole-4-carboxylate + ADP C10H12N5O10P2 + 2 H+ + Phosphate  (cytosol)
   Genes: ABAYE3871 and ABAYE3872

7. Phosphoribosylaminoimidazolesuccinocarboxamide synthase (PRASCSi), EC 6.3.2.6
   5-amino-1-(5-phospho-D-ribosyl)imidazole-4-carboxylate + L-Aspartate + ATP C10H12N5O13P3 ⇌ (S)-2-[5-Amino-1-(5-phospho-D-ribosyl)imidazole-4-carboxamido]succinate + ADP C10H12N5O10P2 + H+ + Phosphate  (cytosol)
   Genes: ABAYE0056

8. Adenylosuccinate lyase (ADSL2r), EC 4.3.2.2
   (S)-2-[5-Amino-1-(5-phospho-D-ribosyl)imidazole-4-carboxamido]succinate ⇌ 5-Amino-1-(5-Phospho-D-ribosyl)imidazole-4-carboxamide + Fumarate  (cytosol)
   Genes: ABAYE1039

9. Phosphoribosylaminoimidazolecarboxamide formyltransferase (AICART), EC 2.1.2.3
   10-Formyltetrahydrofolate + 5-Amino-1-(5-Phospho-D-ribosyl)imidazole-4-carboxamide ⇌ 5-Formamido-1-(5-phospho-D-ribosyl)imidazole-4-carboxamide + 5,6,7,8-Tetrahydrofolate  (cytosol)
   Genes: ABAYE1367

10. IMP cyclohydrolase (IMPC), EC 2.1.2.3, 3.5.4.10
   H2O + IMP ⇌ 5-Formamido-1-(5-phospho-D-ribosyl)imidazole-4-carboxamide  (cytosol)
   Genes: ABAYE1367

11. Adenylsuccinate lyase (ADSL1r), EC 4.3.2.2
   N6-(1,2-Dicarboxyethyl)-AMP ⇌ AMP C10H12N5O7P + Fumarate  (cytosol)
   Genes: ABAYE1039

12. Adenylosuccinate synthase (ADSS), EC 6.3.4.4
   L-Aspartate + GTP C10H12N5O14P3 + IMP → N6-(1,2-Dicarboxyethyl)-AMP + GDP C10H12N5O11P2 + 2 H+ + Phosphate  (cytosol)
   Genes: ABAYE2592

13. IMP dehydrogenase (IMPD), EC 1.1.1.205
   H2O + IMP + NAD+ → H+ + NADH + Xanthosine 5'-phosphate  (cytosol)
   Genes: ABAYE0166

14. GMP synthase (GMPS2), EC 6.3.5.2
   ATP C10H12N5O13P3 + L-Glutamine + H2O + Xanthosine 5'-phosphate → AMP C10H12N5O7P + L-Glutamate + GMP C10H12N5O8P + 2 H+ + Diphosphate  (cytosol)
   Genes: ABAYE1456 or ABAYE3740